# Cardiolipin Biosynthesis CL(a-13:0/i-15:0/i-12:0/a-15:0) (SMP0046332, PW047238)

Organism: Homo sapiens
Category: Disease

## Description
Cardiolipin (CL) is an important component of the inner mitochondrial membrane where it constitutes about 20% of the total lipid composition. It is essential for the optimal function of numerous enzymes that are involved in mitochondrial energy metabolism. (Wikipedia) Cardiolipin biosynthesis occurs mainly in the mitochondria, but there also exists an alternative synthesis route for CDP-diacylglycerol that takes place in the endoplasmic reticulum. This second route may supplement this pathway. All membrane-localized enzymes are coloured dark green in the image. First, dihydroxyacetone phosphate (or glycerone phosphate) from glycolysis is used by the cytosolic enzyme glycerol-3-phosphate dehydrogenase [NAD(+)] to synthesize sn-glycerol 3-phosphate. Second, the mitochondrial outer membrane enzyme glycerol-3-phosphate acyltransferase esterifies an acyl-group to the sn-1 position of sn-glycerol 3-phosphate to form 1-acyl-sn-glycerol 3-phosphate (lysophosphatidic acid or LPA). Third, the enzyme 1-acyl-sn-glycerol-3-phosphate acyltransferase converts LPA into phosphatidic acid (PA or 1,2-diacyl-sn-glycerol 3-phosphate) by esterifying an acyl-group to the sn-2 position of the glycerol backbone. PA is then transferred to the inner mitochondrial membrane to continue cardiolipin synthesis. Fourth, magnesium-dependent phosphatidate cytidylyltransferase catalyzes the conversion of PA into CDP-diacylglycerol. Fifth, CDP-diacylglycerol--glycerol-3-phosphate 3-phosphatidyltransferase synthesizes phosphatidylglycerophosphate (PGP). Sixth, phosphatidylglycerophosphatase and protein-tyrosine phosphatase dephosphorylates PGP to form phosphatidylglycerol (PG). Last, cardiolipin synthase catalyzes the synthesis of cardiolipin by transferring a phosphatidyl group from a second CDP-diacylglycerol to PG. It requires a divalent metal cation cofactor. Newly synthesized cardiolipins undergo remodeling, a process carried out by the enzyme tafazzin. A mutated tafazzin gene disrupts this post-synthetic remodeling and causes Barth syndrome (BTHS), an X-linked human disease (PMID: 16973164). BTHS patients seem to lack acyl specificity and consequently, many potential cardiolipin species can exist (PMID: 16226238).

## Reactions
1. NADH + Dihydroxyacetone phosphate + Hydrogen Ion => NAD + Glycerol 3-phosphate; catalyst: Glycerol-3-phosphate dehydrogenase [NAD(+)], cytoplasmic (GPD1)
2. Anteisotridecanoyl-CoA + Glycerol 3-phosphate => Coenzyme A + LPA(a-13:0/0:0); catalyst: Glycerol-3-phosphate acyltransferase 1, mitochondrial (GPAM)
3. Isopentadecanoyl-CoA + LPA(a-13:0/0:0) => Coenzyme A + PA(a-13:0/i-15:0); catalyst: 1-acyl-sn-glycerol-3-phosphate acyltransferase epsilon (AGPAT5)
4. Cytidine triphosphate + PA(a-13:0/i-15:0) => CDP-DG(a-13:0/i-15:0) + Pyrophosphate; catalyst: Phosphatidate cytidylyltransferase 2 (CDS2); EC 2.7.7.41
5. CDP-DG(a-13:0/i-15:0) + Glycerol 3-phosphate => Cytidine monophosphate + PGP(a-13:0/i-15:0); catalyst: CDP-diacylglycerol--glycerol-3-phosphate 3-phosphatidyltransferase, mitochondrial (PGS1); EC 2.7.8.5
6. Water + PGP(a-13:0/i-15:0) => PG(a-13:0/i-15:0) + Phosphate; catalyst: Phosphatidylglycerophosphatase and protein-tyrosine phosphatase 1 (PTPMT1)
7. CDP-DG(i-12:0/a-15:0) + PG(a-13:0/i-15:0) => Cytidine monophosphate + CL(a-13:0/i-15:0/i-12:0/a-15:0); catalyst: Cardiolipin synthase (CRLS1)

## Linked pathways
Glycolysis via Dihydroxyacetone phosphate

## Proteins
Phosphatidate cytidylyltransferase 2 (CDS2, O95674); Cardiolipin synthase (CRLS1, Q9UJA2); CDP-diacylglycerol--glycerol-3-phosphate 3-phosphatidyltransferase, mitochondrial (PGS1, Q32NB8); Glycerol-3-phosphate acyltransferase 1, mitochondrial (GPAM, Q9HCL2); Glycerol-3-phosphate dehydrogenase [NAD(+)], cytoplasmic (GPD1, P21695); Phosphatidylglycerophosphatase and protein-tyrosine phosphatase 1 (PTPMT1, Q8WUK0); 1-acyl-sn-glycerol-3-phosphate acyltransferase epsilon (AGPAT5, Q9NUQ2)

## Metabolites
Anteisotridecanoyl-CoA; CDP-DG(a-13:0/i-15:0); CDP-DG(i-12:0/a-15:0); CL(a-13:0/i-15:0/i-12:0/a-15:0); Coenzyme A; Cytidine monophosphate; Cytidine triphosphate; Dihydroxyacetone phosphate; Glycerol 3-phosphate; Hydrogen Ion; Isopentadecanoyl-CoA; LPA(a-13:0/0:0); NAD; NADH; PA(a-13:0/i-15:0); PG(a-13:0/i-15:0); PGP(a-13:0/i-15:0); Phosphate; Pyrophosphate; Water

## References
PMID 16678169, PMID 21173190, PMID 22409430, PMID 18238778, PMID 16460752, PMID 24549054, PMID 7772607, PMID 14702039, PMID 17974005